Arginine and proline metabolism in Levilactobacillus brevis
Subsystem of Lactobacillus brevis strain TMW 1.2113 (Tjmoutinho/Lactobacillus), a genome-scale metabolic model of Levilactobacillus brevis. It holds 12 reactions and 11 genes.
The model file names no subsystems; reactions are grouped by the subsystem or pathway that their identifiers have in BiGG, VMH, KEGG or MetaCyc, so a group may be only a fragment of its pathway.

1. L-glutamate 5-semialdehyde dehydratase (spontaneous)
   L-Glutamate5-semialdehyde → H2O + H+ + 1-Pyrroline-5-carboxylate  (cytosol)

2. L-Proline:NADP+ 5-oxidoreductase, EC 1.5.1.2
   NADP + L-Proline ⇌ NADPH + 2 H+ + 1-Pyrroline-5-carboxylate  (cytosol)
   Genes: 1580__SBML_DOTvSBML_DOT__peg_._2071

3. L-Proline:NAD+ 5-oxidoreductase, EC 1.5.1.2
   NAD + L-Proline ⇌ NADH + 2 H+ + 1-Pyrroline-5-carboxylate  (cytosol)
   Genes: 1580__SBML_DOTvSBML_DOT__peg_._2071

4. L-Arginine iminohydrolase, EC 3.5.3.6
   H2O + L-Arginine → NH3 + Citrulline  (cytosol)
   Genes: 1580__SBML_DOTvSBML_DOT__peg_._406 or 1580__SBML_DOTvSBML_DOT__peg_._406

5. carbamoyl-phosphate:N2-acetyl-L-ornithine carbamoyltransferase, EC 2.1.3.9
   Carbamoylphosphate + N-Acetylornithine → Phosphate + H+ + N-Acetyl-L-citrulline  (cytosol)
   Genes: 1580__SBML_DOTvSBML_DOT__peg_._1191 or 1580__SBML_DOTvSBML_DOT__peg_._1192

6. 4-Aminobutyraldehyde:NAD+ oxidoreductase, EC 1.2.1.3
   H2O + NADP + 4-Aminobutanal → NADPH + 2 H+ + GABA  (cytosol)
   Genes: 1580__SBML_DOTvSBML_DOT__peg_._2566

7. 4-Guanidinobutanoate amidinohydrolase, EC 3.5.3.7
   H2O + 4-Guanidinobutanoate ⇌ Urea + GABA  (cytosol)
   Genes: 1580__SBML_DOTvSBML_DOT__peg_._2770 or 1580__SBML_DOTvSBML_DOT__peg_._505

8. L-Arginine:4-aminobutanoate amidinotransferase, EC 2.1.4.1
   L-Arginine + GABA ⇌ Ornithine + 4-Guanidinobutanoate  (cytosol)
   Genes: 1580__SBML_DOTvSBML_DOT__peg_._1342

9. Carbamoyl-phosphate:L-ornithine carbamoyltransferase, EC 2.1.3.3
   Ornithine + Carbamoylphosphate → Phosphate + H+ + Citrulline  (cytosol)
   Genes: 1580__SBML_DOTvSBML_DOT__peg_._407

10. 4-aminobutanal:NAD+ 1-oxidoreductase, EC 1.2.1.-, 1.2.1.19, 1.2.1.3
   H2O + NAD + 4-Aminobutanal → NADH + 2 H+ + GABA  (cytosol)
   Genes: 1580__SBML_DOTvSBML_DOT__peg_._2566

11. N2-succinyl-L-arginine iminohydrolase (decarboxylating), EC 2.6.1.69, 3.5.3.23
   2 H2O + 2 H+ + N2-Succinyl-L-arginine → CO2 + 2 NH3 + N2-Succinyl-L-ornithine  (cytosol)
   Genes: 1580__SBML_DOTvSBML_DOT__peg_._406

12. Agmatine iminohydrolase, EC 3.5.3.12
   H2O + Agmatine → NH3 + N-Carbamoylputrescine  (cytosol)
   Genes: 1580__SBML_DOTvSBML_DOT__peg_._177 or 1580__SBML_DOTvSBML_DOT__peg_._179